# D-Amino acid metabolism - Vibrio anguillarum 775
KEGG pathway van00470
Organism: Vibrio anguillarum 775 (Prokaryotes > Bacteria > other Gammaproteobacteria > Vibrio)
Genes are placed on KEGG's reference pathway by orthology. The organism may not use every step.
Class: Metabolism > Metabolism of other amino acids

[Reactions]
L-Arginine <=> D-Arginine (R00567, EC 5.1.1.10). Catalysed by amino-acid racemase: VAA_01439.
L-Alanine <=> D-Alanine (R00401, EC 5.1.1.1). Catalysed by alanine racemase: VAA_00263, VAA_01439.
D-Alanine => D-Alanyl-D-alanine. ATP + 2 D-Alanine <=> ADP + Orthophosphate + D-Alanyl-D-alanine (R01150, EC 6.3.2.4). Catalysed by D-alanine-D-alanine ligase: VAA_03030, VAA_00329.
L-Glutamine <=> D-Glutamine (R00579, EC 5.1.1.10). Catalysed by amino-acid racemase: VAA_01439.
D-Glutamine => D-Glutamate. D-Glutamine + H2O <=> D-Glutamate + Ammonia (R01579, EC 3.5.1.2). Catalysed by glutaminase: VAA_01664.
D-Glutamate => UDP-N-acetylmuramoyl-L-alanyl-D-glutamate. ATP + UDP-N-acetylmuramoyl-L-alanine + D-Glutamate <=> ADP + Orthophosphate + UDP-N-acetylmuramoyl-L-alanyl-D-glutamate (R02783, EC 6.3.2.9). Catalysed by UDP-N-acetylmuramoylalanine--D-glutamate ligase: VAA_03718.
L-Glutamate <=> D-Glutamate (R00260, EC 5.1.1.3). Catalysed by glutamate racemase: VAA_00490.
L-Serine <=> D-Serine (R00589, EC 5.1.1.10). Catalysed by amino-acid racemase: VAA_01439.
L-Ornithine <=> D-Ornithine (R00672, EC 5.1.1.10). Catalysed by amino-acid racemase: VAA_01439.
D-Phenylalanine => Phenylpyruvate. D-Phenylalanine + H2O + Quinone <=> Phenylpyruvate + Ammonia + Hydroquinone (R01374, EC 1.4.5.1). Catalysed by D-amino-acid dehydrogenase: VAA_00494.
L-Cysteine <=> D-Cysteine (R00903, EC 5.1.1.10). Catalysed by amino-acid racemase: VAA_01439.
LL-2,6-Diaminoheptanedioate <=> meso-2,6-Diaminoheptanedioate (R02735, EC 5.1.1.7). Catalysed by diaminopimelate epimerase: VAA_01956.
meso-2,6-Diaminoheptanedioate => L-Lysine. meso-2,6-Diaminoheptanedioate <=> L-Lysine + CO2 (R00451, EC 4.1.1.20). Catalysed by diaminopimelate decarboxylase: VAA_01955.
L-Lysine <=> D-Lysine (R00460, EC 5.1.1.10). Catalysed by amino-acid racemase: VAA_01439.
